KBase model GCF_000024265.1: Glycolysis / Gluconeogenesis
Organism: Eggerthella lenta DSM 2243
14 reactions and 15 genes.
The model file names no subsystems; reactions are grouped by the subsystem or pathway that their identifiers have in BiGG, VMH, KEGG or MetaCyc, so a group may be only a fragment of its pathway.

reaction | equation | compartment | EC | gene rule | PMID
rxn00781_c0: D-Glyceraldehyde-3-phosphate:NAD+ oxidoreductase(phosphorylating) | NAD + Phosphate + Glyceraldehyde3-phosphate <=> NADH + H+ + 1,3-Bisphospho-D-glycerate | cytosol | 1.2.1.12, 1.2.1.59 | ELEN_RS08920 | -
rxn01100_c0: ATP:3-phospho-D-glycerate 1-phosphotransferase | ATP + 3-Phosphoglycerate <=> ADP + 1,3-Bisphospho-D-glycerate | cytosol | 2.7.2.3 | ELEN_RS08915 | -
rxn01103_c0: 3-Phospho-D-glyceroyl phosphate phosphohydrolase | H2O + 1,3-Bisphospho-D-glycerate => Phosphate + H+ + 3-Phosphoglycerate | cytosol | 3.6.1.7 | ELEN_RS00745 | -
rxn01106_c0: 2-Phospho-D-glycerate 2,3-phosphomutase | 2-Phospho-D-glycerate <=> 3-Phosphoglycerate | cytosol | 5.4.2.1, 5.4.2.11, 5.4.2.12 | ELEN_RS08905 | -
rxn00499_c0: (S)-Lactate:NAD+ oxidoreductase | NAD + L-Lactate <=> NADH + Pyruvate + H+ | cytosol | 1.1.1.27 | ELEN_RS11325 | -
rxn00148_c0: ATP:pyruvate 2-O-phosphotransferase | ATP + Pyruvate <=> ADP + Phosphoenolpyruvate + H+ | cytosol | 2.7.1.40 | ELEN_RS05545 | -
rxn00459_c0: 2-phospho-D-glycerate hydro-lyase (phosphoenolpyruvate-forming) | 2-Phospho-D-glycerate <=> H2O + Phosphoenolpyruvate | cytosol | 4.2.1.11 | ELEN_RS13995 | -
rxn00011_c0: pyruvate:thiamin diphosphate acetaldehydetransferase (decarboxylating) | Pyruvate + TPP + H+ => CO2 + 2-Hydroxyethyl-ThPP | cytosol | 1.2.4.1, 2.2.1.6, 4.1.1.1 | ELEN_RS09395 and ELEN_RS09390 | -
rxn00747_c0: D-glyceraldehyde-3-phosphate aldose-ketose-isomerase | Glyceraldehyde3-phosphate <=> Glycerone-phosphate | cytosol | 5.3.1.1 | ELEN_RS08910 | -
rxn00543_c0: Ethanol:NAD+ oxidoreductase | NAD + Ethanol <=> NADH + H+ + Acetaldehyde | cytosol | 1.1.1.1, 1.1.1.71 | ELEN_RS12425 | -
rxn00506_c0: Acetaldehyde:NAD+ oxidoreductase | H2O + NAD + Acetaldehyde => NADH + Acetate + 2 H+ | cytosol | 1.2.1.3, 1.2.1.5 | ELEN_RS12430 | -
rxn00175_c0: Acetate:CoA ligase (AMP-forming) | ATP + CoA + Acetate <=> PPi + AMP + Acetyl-CoA + H+ | cytosol | 6.2.1.1 | ELEN_RS08545 and ELEN_RS03540 | -
rxn01977_c0: alpha-D-Glucose 6-phosphate ketol-isomerase | D-glucose-6-phosphate <=> beta-D-Glucose 6-phosphate | cytosol | 5.1.3.15, 5.3.1.9 | ELEN_RS00740 | -
rxn02380_c0: beta-D-Glucose 6-phosphate ketol-isomerase | beta-D-Glucose 6-phosphate <=> D-fructose-6-phosphate | cytosol | 5.3.1.9 | ELEN_RS00740 | -